One subsystem of NausubeliERTm6 (maureencarey/paradigm), a genome-scale metabolic model of an organism or community that the file does not name: 3 reactions and 2 genes.
The model file names no subsystems; reactions are grouped by the subsystem or pathway that their identifiers have in BiGG, VMH, KEGG or MetaCyc, so a group may be only a fragment of its pathway.

1. Nucleoside diphosphate kinase  ATPIDP, EC 2.7.4.6
   ATP + IDP => ADP + ITP  (cytosol)
   Genes: NESG_02297-t26_1-p1

2. DGTP:pyruvate 2-O-phosphotransferase, cytosol, EC 2.7.1.40
   DGDP + H+ + Phosphoenolpyruvate => DGTP + Pyruvate  (cytosol)
   Genes: NESG_01457-t26_1-p1

3. DATP:pyruvate O2-phosphotransferase Purine metabolism EC:2.7.1.40
   DADP + H+ + Phosphoenolpyruvate => DATP + Pyruvate  (cytosol)

Genes: NESG_02297-t26_1-p1, NESG_01457-t26_1-p1

Subsystem: Purine metabolism